One subsystem of SRR9222102.asm1 (Gibbons-Lab/2021_microbiome_course_data), a genome-scale metabolic model of an organism or community that the file does not name: 16 reactions and 5 genes.
The model file names no subsystems; reactions are grouped by the subsystem or pathway that their identifiers have in BiGG, VMH, KEGG or MetaCyc, so a group may be only a fragment of its pathway.

1. Stearoyl CoA desaturase  n C180CoA   n C181CoA, EC 1.14.19.1
   H+ + NADPH + O2 + Stearoyl-CoA (n-C18:0CoA) -> 2 H2O + NADP+ + Octadecenoyl-CoA (n-C18:1CoA)  (cytosol)
   Genes: k141_5_47

2. 3 hydroxyacyl CoA dehydratase  3 hydroxy  4Z  decenyl CoA
   3 Hydroxy 4Z decenoyl CoA <-> 2 trans 4 cis decadienoyl CoA + H2O  (cytosol)
   Genes: k141_60_31

3. 3 hydroxyacyl CoA dehydrogenase  3 oxo  4Z  decenyl CoA
   3 Hydroxy 4Z decenoyl CoA + NAD+ -> 3 oxo 4Z decenoyl CoA + H+ + NADH  (cytosol)

4. Fatty acid oxidation (tetradecanoate)
   ATP + 7 CoA + 6 FAD + 6 H2O + 6 NAD+ + Tetradecanoate (n-C14:0) -> 7 Acetyl-CoA + AMP + 6 FADH2 + 6 H+ + 6 NADH + Diphosphate  (cytosol)
   Genes: k141_60_32

5. Fatty acid synthase  n C80   lumped reaction, EC 2.3.1.85
   Acetyl-CoA + 8 H+ + 3 Malonyl CoA + 6 NADPH -> 3 CO2 + 4 CoA + 2 H2O + 6 NADP+ + Octanoate (n-C8:0)  (cytosol)
   Genes: k141_68_7

6. Fatty acid synthase  n C100, EC 2.3.1.85
   3 H+ + Malonyl CoA + 2 NADPH + Octanoate (n-C8:0) -> CO2 + CoA + Decanoate (n-C10:0) + H2O + 2 NADP+  (cytosol)
   Genes: k141_68_7

7. Fatty acid synthase  n C120, EC 2.3.1.85
   Decanoate (n-C10:0) + 3 H+ + Malonyl CoA + 2 NADPH -> CO2 + CoA + Dodecanoate (n-C12:0) + H2O + 2 NADP+  (cytosol)
   Genes: k141_68_7

8. Fatty acid synthase  n C140, EC 2.3.1.85
   Dodecanoate (n-C12:0) + 3 H+ + Malonyl CoA + 2 NADPH -> CO2 + CoA + H2O + 2 NADP+ + Tetradecanoate (n-C14:0)  (cytosol)
   Genes: k141_68_11 or k141_68_7

9. Fatty acid synthase  n C160, EC 2.3.1.85
   3 H+ + Malonyl CoA + 2 NADPH + Tetradecanoate (n-C14:0) -> CO2 + CoA + H2O + Hexadecanoate (n-C16:0) + 2 NADP+  (cytosol)
   Genes: k141_68_7

10. Fatty acid oxidation (n-C16:0)
   ATP + 8 CoA + 7 FAD + 7 H2O + Hexadecanoate (n-C16:0) + 7 NAD+ -> 8 Acetyl-CoA + AMP + 7 FADH2 + 7 H+ + 7 NADH + Diphosphate  (cytosol)
   Genes: k141_60_32

11. Fatty acid synthase  n C180, EC 2.3.1.85
   3 H+ + Hexadecanoate (n-C16:0) + Malonyl CoA + 2 NADPH -> CO2 + CoA + H2O + 2 NADP+ + Octadecanoate (n-C18:0)  (cytosol)
   Genes: k141_68_7

12. Fatty acid oxidation (octadecanoate)
   ATP + 9 CoA + 8 FAD + 8 H2O + 8 NAD+ + Octadecanoate (n-C18:0) -> 9 Acetyl-CoA + AMP + 8 FADH2 + 8 H+ + 8 NADH + Diphosphate  (cytosol)
   Genes: k141_60_32

13. Fatty acid synthase  n C181
   4 H+ + Hexadecanoate (n-C16:0) + Malonyl CoA + 3 NADPH + O2 -> CO2 + CoA + 3 H2O + 3 NADP+ + Octadecenoate (n-C18:1)  (cytosol)
   Genes: k141_68_7

14. FAO10
   ATP + 9 CoA + 7 FAD + 8 H2O + 8 NAD+ + Octadecenoate (n-C18:1) -> 9 Acetyl-CoA + AMP + 7 FADH2 + 8 H+ + 8 NADH + Diphosphate  (cytosol)
   Genes: k141_60_32

15. Fatty acid synthase  n C161
   4 H+ + Malonyl CoA + 3 NADPH + O2 + Tetradecanoate (n-C14:0) -> CO2 + CoA + 3 H2O + Hexadecenoate (n-C16:1) + 3 NADP+  (cytosol)
   Genes: k141_68_7

16. FAO11
   ATP + 8 CoA + 6 FAD + 7 H2O + Hexadecenoate (n-C16:1) + 7 NAD+ -> 8 Acetyl-CoA + AMP + 6 FADH2 + 7 H+ + 7 NADH + Diphosphate  (cytosol)
   Genes: k141_60_32

Subsystem: Fatty Acid Metabolism